A KEGG organism pathway
Organism: Microbacterium sp. HA-8 (Prokaryotes > Bacteria > Actinomycetota > Microbacterium)
The steps and any description are KEGG's general ones. This genome's genes are matched to them by orthology.

[Genes]
  AB2L57_02730: DNA-directed RNA polymerase subunit beta [K03043; EC 2.7.7.6]
  AB2L57_02735: DNA-directed RNA polymerase subunit beta' [K03046; EC 2.7.7.6]
  AB2L57_02965: DNA-directed RNA polymerase subunit alpha [K03040; EC 2.7.7.6]
  rpoZ (AB2L57_11735): (GenBank) DNA-directed RNA polymerase subunit omega [K03060; EC 2.7.7.6]

This pathway is RNA polymerase - Microbacterium sp. HA-8.
KEGG pathway mici03020
Class: Genetic Information Processing > Transcription
